One subsystem of 17514 (SBRG/Pseudomonas_putida_GEMs), a genome-scale metabolic model of an organism or community that the file does not name: 10 reactions and 7 genes.
The model file names no subsystems; reactions are grouped by the subsystem or pathway that their identifiers have in BiGG, VMH, KEGG or MetaCyc, so a group may be only a fragment of its pathway.

reaction | equation | compartment | EC | gene rule | PMID
3 hydroxyacyl CoA dehydratase 3 hydroxyisobutyryl CoA mitochondria | 2-Methylprop-2-enoyl-CoA + H2O → (S)-3-Hydroxyisobutyryl-CoA | cytosol | 4.2.1.17 | - | -
methylcrotonoyl CoA carboxylase | 3-Methylbut-2-enoyl-CoA + ATP + Bicarbonate → 3-Methylglutaconyl-CoA + ADP + H+ + Phosphate | cytosol | 6.4.1.4 | PP_4065 and PP_4067 | -
methylglutaconyl CoA hydratase | 3-Methylglutaconyl-CoA + H2O → Hydroxymethylglutaryl CoA | cytosol | 4.2.1.18 | PP_4066 | -
2 oxoisovalerate dehydrogenase acylating 4 methyl 2 oxopentaoate | 4-Methyl-2-oxopentanoate + CoA + NAD+ ⇌ CO2 + Isovaleryl-CoA + NADH | cytosol | 1.2.1.25 | PP_4401 and PP_4402 and PP_4403 and PP_4404 | -
2 oxoisovalerate dehydrogenase acylating 3 methyl 2 oxobutanoate | 3-Methyl-2-oxobutanoate + CoA + NAD+ → CO2 + Isobutyryl-CoA + NADH | cytosol | 1.2.1.25 | PP_4401 and PP_4402 and PP_4403 and PP_4404 | -
2 oxoisovalerate dehydrogenase acylating 3 methyl 2 oxopentanoate | (S)-3-Methyl-2-oxopentanoate + CoA + NAD+ → 2-Methylbutanoyl-CoA + CO2 + NADH | cytosol | 1.2.1.25 | PP_4401 and PP_4402 and PP_4403 and PP_4404 | -
acyl CoA dehydrogenase 2 Methyl butanoyl CoA | 2-Methylbutanoyl-CoA + FAD → Trans-2-Methylbut-2-enoyl-CoA + FADH2 | cytosol | 1.3.99.2 | - | -
2 Methylprop 2 enoyl CoA 2 Methylbut 2 enoyl CoA | Trans-2-Methylbut-2-enoyl-CoA + H2O → (S)-3-Hydroxy-2-methylbutyryl-CoA | cytosol | 4.2.1.17 | - | -
3 hydroxyacyl CoA dehydrogenase 2 Methylacetoacetyl CoA | (S)-3-Hydroxy-2-methylbutyryl-CoA + NAD+ ⇌ 2-Methyl-3-acetoacetyl-CoA + H+ + NADH | cytosol | 1.1.1.35 | - | -
2 Methylacetyl CoA thiolase | 2-Methyl-3-acetoacetyl-CoA + CoA → Acetyl-CoA + Propanoyl-CoA | cytosol | 2.3.1.16 | - | -

Genes: PP_4065, PP_4067, PP_4066, PP_4401, PP_4402, PP_4403, PP_4404

Subsystem: Valine, leucine and isoleucine degradation